Paenibacillus_graminis_C4D1M (opencobra/cobratoolbox): CoA synthesis
Organism: Paenibacillus graminis
11 reactions and 15 genes.

reaction | equation | compartment | EC | gene rule | PMID
ACPS1: acyl-carrier protein synthase | Coenzyme A + apoprotein → proton + acyl carrier protein + adenosine 3',5'-bismonophosphate(4-) | cytosol | 2.7.8.7 | g.1267.peg.4005 | -
2DHPL: 2 dehydropantoate formaldehyde lyase 3 methyl 2 oxobutanoate forming | 2-Dehydropantoate ⇌ 3-methyl-2-oxobutanoate + formaldehyde | cytosol | - | g.1267.peg.2586 | -
MOHMT: 3-methyl-2-oxobutanoate hydroxymethyltransferase | Water + 3-methyl-2-oxobutanoate + 5,10-Methylenetetrahydrofolate → 2-Dehydropantoate + 5,6,7,8-Tetrahydrofolate | cytosol | 2.1.2.11 | g.1267.peg.360 or g.1267.peg.2586 | -
DPRr: 2 dehydropantoate 2 reductase | proton + Nicotinamide adenine dinucleotide phosphate - reduced + 2-Dehydropantoate ⇌ Nicotinamide adenine dinucleotide phosphate + (R)-Pantoate | cytosol | - | (g.1267.peg.176 or g.1267.peg.1248) or (g.1267.peg.3155 or g.1267.peg.3976 or g.1267.peg.1977 or g.1267.peg.2494) or (g.1267.peg.3155 or g.1267.peg.3976 or g.1267.peg.1977 or g.1267.peg.2494) | -
PANTS: pantothenate synthase | ATP + beta-alanine + (R)-Pantoate → proton + AMP + Diphosphate + (R)-Pantothenate | cytosol | 6.3.2.1 | g.1267.peg.1861 | -
PNTK: pantothenate kinase | ATP + (R)-Pantothenate → proton + ADP + D-4'-Phosphopantothenate | cytosol | 2.7.1.33 | g.1267.peg.321 | -
PPNCL3: phosphopantothenate-cysteine ligase | ATP + L-cysteine + D-4'-Phosphopantothenate → proton + AMP + Diphosphate + N-((R)-4-Phosphopantothenoyl)-L-cysteine | cytosol | 6.3.2, 6.3.2.5 | g.1267.peg.2356 | -
PPCDC: phosphopantothenoylcysteine decarboxylase | proton + N-((R)-4-Phosphopantothenoyl)-L-cysteine → carbon dioxide + Pantetheine 4'-phosphate | cytosol | 4.1.1.36 | (g.1267.peg.2356 and g.1267.peg.2356) or g.1267.peg.220 | -
PTPAT: Phosphopantetheine adenylyltransferase (EC 2.7.7.3) | proton + ATP + Pantetheine 4'-phosphate → Diphosphate + Dephospho-CoA | cytosol | - | g.1267.peg.872 | -
DPCOAK: dephospho-CoA kinase | ATP + Dephospho-CoA → proton + ADP + Coenzyme A | cytosol | 2.7.1.24 | g.1267.peg.4350 | -
r0671: (R)-4-Phosphopantothenate:L-cysteine ligase EC:6.3.2.5 | L-cysteine + CTP + D-4'-Phosphopantothenate → proton + Diphosphate + CMP + N-((R)-4-Phosphopantothenoyl)-L-cysteine | cytosol | - | g.1267.peg.2356 | -

Genes: g.1267.peg.2586, g.1267.peg.4005, g.1267.peg.4350, g.1267.peg.176, g.1267.peg.1248, g.1267.peg.3155, g.1267.peg.3976, g.1267.peg.1977, g.1267.peg.2494, g.1267.peg.360, g.1267.peg.1861, g.1267.peg.321, g.1267.peg.2356, g.1267.peg.220, g.1267.peg.872